One subsystem of ecModel_batch (SysBioChalmers/EnzymeConstrained_humanModels), a genome-scale metabolic model of Homo sapiens: 55 reactions and 21 genes.

1. (arm)
   2 GSH + H2O2 -> pmet_HMR_4120  (extracellular)
   Genes: PRDX1 or PRDX6 or PRDX5 or PRDX3 or GPX4 or PRDX2 or GPX1

2. (No1)
   2.9026e-07 prot_Q06830 + pmet_HMR_4120 -> GSSG + 2 H2O  (extracellular)
   Genes: PRDX1

3. (No2)
   2.9026e-07 prot_P30041 + pmet_HMR_4120 -> GSSG + 2 H2O  (extracellular)
   Genes: PRDX6

4. (No3)
   2.9026e-07 prot_P30044 + pmet_HMR_4120 -> GSSG + 2 H2O  (extracellular)
   Genes: PRDX5

5. (No4)
   2.9026e-07 prot_P30048 + pmet_HMR_4120 -> GSSG + 2 H2O  (extracellular)
   Genes: PRDX3

6. (No5)
   3.0525e-06 prot_P36969 + pmet_HMR_4120 -> GSSG + 2 H2O  (extracellular)
   Genes: GPX4

7. (No6)
   2.9026e-07 prot_P32119 + pmet_HMR_4120 -> GSSG + 2 H2O  (extracellular)
   Genes: PRDX2

8. (No7)
   4.1459e-07 prot_P07203 + pmet_HMR_4120 -> GSSG + 2 H2O  (extracellular)
   Genes: GPX1

9. (arm)
   GSH + H2O -> pmet_HMR_4176  (extracellular)
   Genes: GGT1 or GGT7 or GGTLC3

10. (No1)
   2.4155e-07 prot_P19440 + pmet_HMR_4176 -> cys-gly + glutamate  (extracellular)
   Genes: GGT1

11. (arm)
   cys-gly + H2O -> pmet_HMR_4329  (extracellular)
   Genes: LAP3 or NPEPPS

12. (No1)
   2.3481e-06 prot_P28838 + pmet_HMR_4329 -> cysteine + glycine  (extracellular)
   Genes: LAP3

13. (No2)
   1.9701e-06 prot_P55786 + pmet_HMR_4329 -> cysteine + glycine  (extracellular)
   Genes: NPEPPS

14. (No2)
   2.4155e-07 prot_Q9UJ14 + pmet_HMR_4176 -> cys-gly + glutamate  (extracellular)
   Genes: GGT7

15. (No3)
   2.4155e-07 prot_B5MD39 + pmet_HMR_4176 -> cys-gly + glutamate  (extracellular)
   Genes: GGTLC3

16. (No1)
   GSSG [cytosol] + H+ [cytosol] + NADH [cytosol] + 1.3228e-06 prot_P00390 [extracellular] -> 2 GSH [cytosol] + NAD+ [cytosol]
   Genes: GSR

17. (arm)
   2 GSH + H2O2 -> pmet_HMR_4116  (cytosol)
   Genes: PRDX1 or PRDX6 or PRDX5 or PRDX3 or GPX4 or PRDX2 or GPX1

18. (No1)
   pmet_HMR_4116 [cytosol] + 2.9026e-07 prot_Q06830 [extracellular] -> GSSG [cytosol] + 2 H2O [cytosol]
   Genes: PRDX1

19. (No2)
   2.9026e-07 prot_P30041 [extracellular] + pmet_HMR_4116 [cytosol] -> GSSG [cytosol] + 2 H2O [cytosol]
   Genes: PRDX6

20. (No3)
   pmet_HMR_4116 [cytosol] + 2.9026e-07 prot_P30044 [extracellular] -> GSSG [cytosol] + 2 H2O [cytosol]
   Genes: PRDX5

21. (No4)
   pmet_HMR_4116 [cytosol] + 2.9026e-07 prot_P30048 [extracellular] -> GSSG [cytosol] + 2 H2O [cytosol]
   Genes: PRDX3

22. (No5)
   pmet_HMR_4116 [cytosol] + 3.0525e-06 prot_P36969 [extracellular] -> GSSG [cytosol] + 2 H2O [cytosol]
   Genes: GPX4

23. (No6)
   pmet_HMR_4116 [cytosol] + 2.9026e-07 prot_P32119 [extracellular] -> GSSG [cytosol] + 2 H2O [cytosol]
   Genes: PRDX2

24. (No7)
   pmet_HMR_4116 [cytosol] + 4.1459e-07 prot_P07203 [extracellular] -> GSSG [cytosol] + 2 H2O [cytosol]
   Genes: GPX1

25. (arm)
   GSH + H2O -> pmet_HMR_4175  (cytosol)
   Genes: GGT1 or GGT7 or GGTLC3

26. (No1)
   pmet_HMR_4175 [cytosol] + 2.4155e-07 prot_P19440 [extracellular] -> cys-gly [cytosol] + glutamate [cytosol]
   Genes: GGT1

27. (arm)
   cys-gly + H2O -> pmet_HMR_4328  (cytosol)
   Genes: LAP3 or NPEPPS

28. (No1)
   pmet_HMR_4328 [cytosol] + 2.3481e-06 prot_P28838 [extracellular] -> cysteine [cytosol] + glycine [cytosol]
   Genes: LAP3

29. (No1)
   ATP [cytosol] + cysteine [cytosol] + glutamate [cytosol] + 3.3875e-05 prot_P48506 [extracellular] + 3.3875e-05 prot_P48507 [extracellular] -> ADP [cytosol] + gamma-glutamyl-cysteine [cytosol] + H+ [cytosol] + Pi [cytosol]
   Genes: GCLC and GCLM

30. (No1)
   ATP [cytosol] + gamma-glutamyl-cysteine [cytosol] + glycine [cytosol] + 1.7715e-05 prot_P48637 [extracellular] -> ADP [cytosol] + GSH [cytosol] + H+ [cytosol] + Pi [cytosol]
   Genes: GSS

31. (arm)
   alanine + GSH -> pmet_HMR_8769  (cytosol)
   Genes: GGT1 or GGT7

32. (No1)
   2.4155e-07 prot_P19440 [extracellular] + pmet_HMR_8769 [cytosol] -> (5-L-glutamyl)-L-amino acid [extracellular] + cys-gly [extracellular]
   Genes: GGT1

33. (arm)
   (5-L-glutamyl)-L-amino acid -> pmet_HMR_8770  (extracellular)
   Genes: GGCT or GGACT

34. (No1)
   1.5179e-05 prot_O75223 [extracellular] + pmet_HMR_8770 [extracellular] -> 5-oxoproline [cytosol] + alanine [cytosol]
   Genes: GGCT

35. (No1)
   5-oxoproline [cytosol] + ATP [cytosol] + 2 H2O [cytosol] + 0.0023742 prot_O14841 [extracellular] -> ADP [cytosol] + glutamate [cytosol] + H+ [cytosol] + Pi [cytosol]
   Genes: OPLAH

36. (No2)
   1.5179e-05 prot_Q9BVM4 [extracellular] + pmet_HMR_8770 [extracellular] -> 5-oxoproline [cytosol] + alanine [cytosol]
   Genes: GGACT

37. (No2)
   2.4155e-07 prot_Q9UJ14 [extracellular] + pmet_HMR_8769 [cytosol] -> (5-L-glutamyl)-L-amino acid [extracellular] + cys-gly [extracellular]
   Genes: GGT7

38. (arm)
   gamma-glutamyl-cysteine -> pmet_HMR_4708  (cytosol)
   Genes: GGCT or GGACT

39. (No1)
   pmet_HMR_4708 [cytosol] + 1.5179e-05 prot_O75223 [extracellular] -> 5-oxoproline [cytosol] + cysteine [cytosol]
   Genes: GGCT

40. (No2)
   pmet_HMR_4708 [cytosol] + 1.5179e-05 prot_Q9BVM4 [extracellular] -> 5-oxoproline [cytosol] + cysteine [cytosol]
   Genes: GGACT

41. (No2)
   pmet_HMR_4328 [cytosol] + 1.9701e-06 prot_P55786 [extracellular] -> cysteine [cytosol] + glycine [cytosol]
   Genes: NPEPPS

42. (No2)
   pmet_HMR_4175 [cytosol] + 2.4155e-07 prot_Q9UJ14 [extracellular] -> cys-gly [cytosol] + glutamate [cytosol]
   Genes: GGT7

43. (No3)
   pmet_HMR_4175 [cytosol] + 2.4155e-07 prot_B5MD39 [extracellular] -> cys-gly [cytosol] + glutamate [cytosol]
   Genes: GGTLC3

44. (No1)
   GSSG [mitochondria] + H+ [mitochondria] + NADH [mitochondria] + 1.3228e-06 prot_P00390 [extracellular] -> 2 GSH [mitochondria] + NAD+ [mitochondria]
   Genes: GSR

45. (arm)
   2 GSH + H2O2 -> pmet_HMR_4121  (mitochondria)
   Genes: PRDX1 or PRDX6 or PRDX5 or PRDX3 or GPX4 or PRDX2 or GPX1

46. (No1)
   2.9026e-07 prot_Q06830 [extracellular] + pmet_HMR_4121 [mitochondria] -> GSSG [mitochondria] + 2 H2O [mitochondria]
   Genes: PRDX1

47. (No2)
   2.9026e-07 prot_P30041 [extracellular] + pmet_HMR_4121 [mitochondria] -> GSSG [mitochondria] + 2 H2O [mitochondria]
   Genes: PRDX6

48. (No3)
   2.9026e-07 prot_P30044 [extracellular] + pmet_HMR_4121 [mitochondria] -> GSSG [mitochondria] + 2 H2O [mitochondria]
   Genes: PRDX5

49. (No4)
   2.9026e-07 prot_P30048 [extracellular] + pmet_HMR_4121 [mitochondria] -> GSSG [mitochondria] + 2 H2O [mitochondria]
   Genes: PRDX3

50. (No5)
   3.0525e-06 prot_P36969 [extracellular] + pmet_HMR_4121 [mitochondria] -> GSSG [mitochondria] + 2 H2O [mitochondria]
   Genes: GPX4

51. (No6)
   2.9026e-07 prot_P32119 [extracellular] + pmet_HMR_4121 [mitochondria] -> GSSG [mitochondria] + 2 H2O [mitochondria]
   Genes: PRDX2

52. (No7)
   4.1459e-07 prot_P07203 [extracellular] + pmet_HMR_4121 [mitochondria] -> GSSG [mitochondria] + 2 H2O [mitochondria]
   Genes: GPX1

53. (No1)
   formylglutathione [cytosol] + H+ [cytosol] + NADH [cytosol] + 5.4466e-07 prot_P11766 [extracellular] -> hydroxymethylglutathione [cytosol] + NAD+ [cytosol]
   Genes: ADH5

54. (reversible) (No1)
   hydroxymethylglutathione [cytosol] + NAD+ [cytosol] + 1.5288e-07 prot_P11766 [extracellular] -> formylglutathione [cytosol] + H+ [cytosol] + NADH [cytosol]
   Genes: ADH5

55. (No1)
   formylglutathione [cytosol] + H2O [cytosol] + 4.9374e-08 prot_P10768 [extracellular] -> formate [cytosol] + GSH [cytosol] + H+ [cytosol]
   Genes: ESD

Genes: GSR, OPLAH, ADH5, ESD, PRDX1, PRDX6, PRDX5, PRDX3, GPX4, PRDX2, GPX1, GGT1, GGT7, GGTLC3, GCLC, GCLM, GSS, LAP3, NPEPPS, GGCT, GGACT

Subsystem: Glutathione metabolism